A KEGG organism pathway
Organism: Pseudochrobactrum sp. XF203 (Prokaryotes > Bacteria > Alphaproteobacteria > Pseudochrobactrum) (part 7 of 7)
The steps and any description are KEGG's general ones. This genome's genes are matched to them by orthology.

Further reactions:
* N-Methylhydantoin <=> N-Carbamoylsarcosine. ATP + N-Methylhydantoin + 2 H2O <=> ADP + Orthophosphate + N-Carbamoylsarcosine (R03187, EC 3.5.2.14). Catalysed by N-methylhydantoinase A: LDL70_16655; N-methylhydantoinase B: LDL70_16650.
* L-Glutamate 5-semialdehyde <=> L-Glutamate. L-Glutamate 5-semialdehyde + NAD+ + H2O <=> L-Glutamate + NADH + H+ (R00245, EC 1.2.1.88). Catalysed by RHH-type transcriptional regulator, proline utilization regulon repressor / proline dehydrogenase / delta 1-pyrroline-5-carboxylate dehydrogenase: putA.
* 3'-Phosphoadenylyl sulfate <=> Adenylyl sulfate. 3'-Phosphoadenylyl sulfate + H2O <=> Adenylyl sulfate + Orthophosphate (R00508, EC 3.1.3.7). Catalysed by 3'(2'), 5'-bisphosphate nucleotidase: cysQ (LDL70_00875).
* Galactitol <=> Galactitol 1-phosphate. Galactitol + Protein N(pi)-phospho-L-histidine <=> Galactitol 1-phosphate + Protein histidine (R05570, EC 2.7.1.200). Catalysed by galactitol PTS system EIIA component: LDL70_01730; galactitol PTS system EIIB component: LDL70_01725; galactitol PTS system EIIC component: LDL70_01735.
* sn-Glycerol 3-phosphate <=> Glycerone phosphate. sn-Glycerol 3-phosphate + NAD+ <=> Glycerone phosphate + NADH + H+ (R00842, EC 1.1.1.94). Catalysed by glycerol-3-phosphate dehydrogenase (NAD(P)+): LDL70_14685.
* sn-Glycerol 3-phosphate <=> Glycerone phosphate. sn-Glycerol 3-phosphate + NADP+ <=> Glycerone phosphate + NADPH + H+ (R00844, EC 1.1.1.94). Catalysed by glycerol-3-phosphate dehydrogenase (NAD(P)+): LDL70_14685.
* sn-Glycerol 3-phosphate <=> Glycerol. ATP + Glycerol <=> ADP + sn-Glycerol 3-phosphate (R00847, EC 2.7.1.30). Catalysed by glycerol kinase: glpK (LDL70_00475).
* sn-Glycerol 3-phosphate <=> Glycerone phosphate. sn-Glycerol 3-phosphate + FAD <=> Glycerone phosphate + FADH2 (R00848, EC 1.1.5.3). Catalysed by glycerol-3-phosphate dehydrogenase: glpD (LDL70_00905).
* sn-Glycerol 3-phosphate <=> 1-Acyl-sn-glycerol 3-phosphate. Acyl phosphate + sn-Glycerol 3-phosphate <=> 1-Acyl-sn-glycerol 3-phosphate + Orthophosphate (R12241, EC 2.3.1.275). Catalysed by acyl phosphate:glycerol-3-phosphate acyltransferase: plsY (LDL70_06385).
* 1,2-Diacyl-sn-glycerol <=> Phosphatidate. ATP + 1,2-Diacyl-sn-glycerol <=> ADP + Phosphatidate (R02240, EC 2.7.1.107). Catalysed by diacylglycerol kinase (ATP): LDL70_05635.
* N-Acetyl-D-glucosamine 6-phosphate <=> D-Glucosamine 6-phosphate. N-Acetyl-D-glucosamine 6-phosphate + H2O <=> D-Glucosamine 6-phosphate + Acetate (R02059, EC 3.5.1.25). Catalysed by N-acetylglucosamine-6-phosphate deacetylase: LDL70_02270, nagA (LDL70_11015).
* Taurocholate <=> Cholic acid. Taurocholate + H2O <=> Cholic acid + Taurine (R02797, EC 3.5.1.24). Catalysed by choloylglycine hydrolase: LDL70_04895.
* Glycocholate <=> Cholic acid. Glycocholate + H2O <=> Cholic acid + Glycine (R05835, EC 3.5.1.24). Catalysed by choloylglycine hydrolase: LDL70_04895.
* CDP-diacylglycerol <=> Phosphatidylglycerophosphate. CDP-diacylglycerol + sn-Glycerol 3-phosphate <=> CMP + Phosphatidylglycerophosphate (R01801, EC 2.7.8.5). Catalysed by CDP-diacylglycerol---glycerol-3-phosphate 3-phosphatidyltransferase: pgsA (LDL70_04780).
* Cardiolipin <=> Phosphatidylglycerol. 2 Phosphatidylglycerol <=> Cardiolipin + Glycerol (R07390, EC 2.7.8.-). Catalysed by cardiolipin synthase A/B: cls (LDL70_12110).
* D-Glucose 6-phosphate <=> D-Glucose. ATP + D-Glucose <=> ADP + D-Glucose 6-phosphate (R00299, EC 2.7.1.2). Catalysed by glucokinase: LDL70_12070.
* D-Glucose 6-phosphate <=> D-Fructose 6-phosphate (R00771, EC 5.3.1.9). Catalysed by glucose-6-phosphate isomerase: pgi.
* D-Ornithine <=> 5-Amino-2-oxopentanoic acid. D-Ornithine + 2-Oxo acid <=> 5-Amino-2-oxopentanoic acid + D-Amino acid (R02459, EC 2.6.1.21). Catalysed by D-alanine transaminase: LDL70_07970.
* Glutathione <=> Cys-Gly. Glutathione + H2O <=> Cys-Gly + L-Glutamate (R00494, EC 3.4.19.13). Catalysed by gamma-glutamyltranspeptidase / glutathione hydrolase: LDL70_15815, LDL70_17545.
* Cys-Gly <=> Glycine + L-Cysteine. Cys-Gly + H2O <=> L-Cysteine + Glycine (R00899, EC 3.4.11.1, 3.4.11.2). Catalysed by leucyl aminopeptidase: LDL70_04730, LDL70_15655; aminopeptidase N: pepN (LDL70_04250).
* Glutathione <=> (5-L-Glutamyl)-L-amino acid. Glutathione + L-Amino acid <=> Cys-Gly + (5-L-Glutamyl)-L-amino acid (R01262, EC 2.3.2.2). Catalysed by gamma-glutamyltranspeptidase / glutathione hydrolase: LDL70_15815, LDL70_17545.
* Glutathione <=> R-S-Glutathione. RX + Glutathione <=> Halide + R-S-Glutathione (R03522, EC 2.5.1.18). Catalysed by glutathione S-transferase: LDL70_04805, LDL70_06895, LDL70_10545, LDL70_12050.
* R-S-Glutathione <=> R-S-Cysteinylglycine. R-S-Glutathione + H2O <=> R-S-Cysteinylglycine + L-Glutamate (R03916, EC 2.3.2.2). Catalysed by gamma-glutamyltranspeptidase / glutathione hydrolase: LDL70_15815, LDL70_17545.
* R-S-Cysteinylglycine <=> S-Substituted L-cysteine. R-S-Cysteinylglycine + H2O <=> S-Substituted L-cysteine + Glycine (R04951, EC 3.4.11.1, 3.4.11.2). Catalysed by leucyl aminopeptidase: LDL70_04730, LDL70_15655; aminopeptidase N: pepN.
* Glutathione disulfide <=> Glutathione. 2 Glutathione + NADP+ <=> Glutathione disulfide + NADPH + H+ (R00115, EC 1.8.1.7). Catalysed by glutathione reductase (NADPH): gor (LDL70_05625).
* Glutathione <=> 5-Oxoproline + Cys-Gly. Glutathione <=> Cys-Gly + 5-Oxoproline (R11861, EC 4.3.2.7). Catalysed by glutathione-specific gamma-glutamylcyclotransferase: LDL70_14610.
* Glutathione disulfide <=> Glutathione. 2 Glutathione + ROOH <=> Glutathione disulfide + H2O + ROH (R12578, EC 1.11.1.27). Catalysed by glutaredoxin/glutathione-dependent peroxiredoxin: LDL70_03685.
* Nitroalkane <=> Nitrite. Ethylnitronate + Oxygen + Reduced FMN <=> Acetaldehyde + Nitrite + FMN + H2O (R00025, EC 1.13.12.16). Catalysed by nitronate monooxygenase: LDL70_02575.
* Peptide <=> L-Proline. Peptide + H2O <=> L-Proline + Peptide (R00135, EC 3.4.11.5). Catalysed by proline iminopeptidase: pip (LDL70_02890), pip (LDL70_11735).
* 4-Hydroxy-2-oxoglutarate <=> Glyoxylate. 4-Hydroxy-2-oxoglutarate <=> Pyruvate + Glyoxylate (R00470, EC 4.1.3.42). Catalysed by 2-dehydro-3-deoxyphosphogluconate aldolase / (4S)-4-hydroxy-2-oxoglutarate aldolase: LDL70_11395.
* L-Asparagine <=> L-Aspartate. L-Asparagine + H2O <=> L-Aspartate + Ammonia (R00485, EC 3.5.1.1). Catalysed by L-asparaginase / beta-aspartyl-peptidase: LDL70_01885.
* Formamide <=> Ammonia. Formamide + H2O <=> Formate + Ammonia (R00524, EC 3.5.1.49). Catalysed by formamidase: LDL70_04005, LDL70_11620.
* L-Asparagine <=> L-Aspartate. ATP + L-Aspartate + L-Glutamine + H2O <=> AMP + Diphosphate + L-Asparagine + L-Glutamate (R00578, EC 6.3.5.4). Catalysed by asparagine synthase (glutamine-hydrolysing): asnB (LDL70_12570).
* ITP <=> IMP. ITP + H2O <=> IMP + Diphosphate (R00720, EC 3.6.1.66). Catalysed by XTP/dITP diphosphohydrolase: rdgB; nucleoside triphosphate diphosphatase: mazG.
* ITP <=> IDP. ATP + IDP <=> ADP + ITP (R00722, EC 2.7.4.6). Catalysed by nucleoside-diphosphate kinase: ndk.
* Ethanol <=> Acetaldehyde. Ethanol + NAD+ <=> Acetaldehyde + NADH + H+ (R00754, EC 1.1.1.1). Catalysed by alcohol dehydrogenase: LDL70_08145; S-(hydroxymethyl)glutathione dehydrogenase / alcohol dehydrogenase: LDL70_00575; alcohol dehydrogenase, propanol-preferring: LDL70_00920.
* D-Ribose <=> D-Ribose 5-phosphate. ATP + D-Ribose <=> ADP + D-Ribose 5-phosphate (R01051, EC 2.7.1.15). Catalysed by ribokinase: LDL70_00735, rbsK (LDL70_17215).
* O-Acetyl-L-homoserine <=> L-Homocysteine. O-Acetyl-L-homoserine + Hydrogen sulfide <=> L-Homocysteine + Acetate (R01287, EC 2.5.1.49). Catalysed by O-acetylhomoserine (thiol)-lyase: LDL70_05330.
* Acyl-[acyl-carrier protein] <=> trans-2,3-Dehydroacyl-[acyl-carrier protein]. Acyl-[acyl-carrier protein] + NADP+ <=> trans-2,3-Dehydroacyl-[acyl-carrier protein] + NADPH + H+ (R01404, EC 1.3.1.10). Catalysed by enoyl-[acyl-carrier protein] reductase I: fabI.
* D-Xylose <=> D-Xylulose (R01432, EC 5.3.1.5). Catalysed by xylose isomerase: xylA.
* Cob(I)alamin <=> Cobamide coenzyme. ATP + Cob(I)alamin <=> Triphosphate + Cobamide coenzyme (R01492, EC 2.5.1.17). Catalysed by cob(I)alamin adenosyltransferase: LDL70_14420.
* Deoxycytidine <=> dCMP. dCMP + H2O <=> Deoxycytidine + Orthophosphate (R01664, EC 3.1.3.5, 3.1.3.89). Catalysed by 5'/3'-nucleotidase: LDL70_10955; 5'-nucleotidase: LDL70_04495; 5'-nucleotidase / UDP-sugar diphosphatase: LDL70_11425.
* Pyridoxal <=> Pyridoxamine. Pyridoxamine + H2O + Oxygen <=> Pyridoxal + Ammonia + Hydrogen peroxide (R01710, EC 1.4.3.5). Catalysed by pyridoxamine 5'-phosphate oxidase: pdxH.
* Pyridoxal <=> Pyridoxine. Pyridoxine + Oxygen <=> Pyridoxal + Hydrogen peroxide (R01711, EC 1.4.3.5). Catalysed by pyridoxamine 5'-phosphate oxidase: pdxH.
* (R)-S-Lactoylglutathione <=> (R)-Lactate. (R)-S-Lactoylglutathione + H2O <=> Glutathione + (R)-Lactate (R01736, EC 3.1.2.6). Catalysed by hydroxyacylglutathione hydrolase: LDL70_10475, gloB (LDL70_14880).
* O-Acetyl-L-homoserine <=> L-Homoserine. Acetyl-CoA + L-Homoserine <=> CoA + O-Acetyl-L-homoserine (R01776, EC 2.3.1.31). Catalysed by homoserine O-acetyltransferase/O-succinyltransferase: LDL70_14630.
* D-Glucosamine <=> D-Glucosamine 6-phosphate. ATP + D-Glucosamine <=> ADP + D-Glucosamine 6-phosphate (R01961, EC 2.7.1.8). Catalysed by glucosamine kinase: LDL70_08080.
* O-Acetyl-L-homoserine <=> L-Homocysteine. O-Acetyl-L-homoserine + Thiosulfate + Thioredoxin + H+ <=> L-Homocysteine + Sulfite + Thioredoxin disulfide + Acetate (R02026). Catalysed by O-acetylhomoserine (thiol)-lyase: LDL70_05330.
* Imidazole-4-acetaldehyde <=> Imidazole-4-acetate. Imidazole-4-acetaldehyde + NAD+ + H2O <=> Imidazole-4-acetate + NADH + H+ (R04065, EC 1.2.1.3). Catalysed by aldehyde dehydrogenase (NAD+): LDL70_01495, LDL70_17205, LDL70_17330.
* Mannitol <=> D-Mannitol 1-phosphate. D-Mannitol 1-phosphate + H2O <=> Mannitol + Orthophosphate (R02167, EC 3.1.3.22). Catalysed by mannitol-1-/sugar-/sorbitol-6-phosphatase: LDL70_01075.
* Nicotinamide-beta-riboside <=> Nicotinamide. Nicotinamide-beta-riboside + Orthophosphate <=> Nicotinamide + alpha-D-Ribose 1-phosphate (R02294, EC 2.4.2.1). Catalysed by purine-nucleoside phosphorylase: LDL70_12155.
* Nicotinamide-beta-riboside <=> Nicotinamide D-ribonucleotide. Nicotinamide D-ribonucleotide + H2O <=> Nicotinamide-beta-riboside + Orthophosphate (R02323, EC 3.1.3.5). Catalysed by 5'/3'-nucleotidase: LDL70_10955; 5'-nucleotidase / UDP-sugar diphosphatase: LDL70_11425.
* Nicotinamide D-ribonucleotide <=> NAD+. NAD+ + H2O <=> AMP + Nicotinamide D-ribonucleotide (R00103, EC 3.6.1.22, 3.6.1.9). Catalysed by NAD+ diphosphatase: nudC; nucleoside triphosphate diphosphatase: mazG.
* Nicotinamide D-ribonucleotide <=> NAD+. ATP + Nicotinamide D-ribonucleotide <=> Diphosphate + NAD+ (R00137, EC 2.7.7.18). Catalysed by nicotinate-nucleotide adenylyltransferase: LDL70_13835.
* Nicotinamide D-ribonucleotide <=> Nicotinate D-ribonucleotide. Nicotinamide D-ribonucleotide + H2O <=> Nicotinate D-ribonucleotide + Ammonia (R02322, EC 3.5.1.42). Catalysed by nicotinamide-nucleotide amidase: LDL70_06110.
* Deoxycytidine <=> Deoxyuridine. Deoxycytidine + H2O <=> Deoxyuridine + Ammonia (R02485, EC 3.5.4.5). Catalysed by cytidine deaminase: LDL70_12160.
* Deoxyuridine <=> dUMP. dUMP + H2O <=> Deoxyuridine + Orthophosphate (R02102, EC 3.1.3.5, 3.1.3.89). Catalysed by 5'/3'-nucleotidase: LDL70_10955; 5'-nucleotidase: LDL70_04495; 5'-nucleotidase / UDP-sugar diphosphatase: LDL70_11425.
* Deoxyuridine <=> Uracil. Deoxyuridine + Orthophosphate <=> Uracil + 2-Deoxy-D-ribose 1-phosphate (R02484, EC 2.4.2.4, 2.4.2.1). Catalysed by thymidine phosphorylase: deoA; purine-nucleoside phosphorylase: LDL70_12155.
* (R)-Lactaldehyde <=> Methylglyoxal. (R)-Lactaldehyde + NAD+ <=> Methylglyoxal + NADH + H+ (R02527, EC 1.1.1.79). Catalysed by glyoxylate/hydroxypyruvate reductase: LDL70_00040.
* (R)-S-Lactoylglutathione <=> Methylglyoxal. (R)-S-Lactoylglutathione <=> Glutathione + Methylglyoxal (R02530, EC 4.4.1.5). Catalysed by lactoylglutathione lyase: LDL70_01100, LDL70_09385.
* beta-D-Fructose 6-phosphate <=> alpha-D-Glucose 6-phosphate. alpha-D-Glucose 6-phosphate <=> beta-D-Fructose 6-phosphate (R02740, EC 5.3.1.9). Catalysed by glucose-6-phosphate isomerase: pgi.
* 2-Deoxy-D-ribose 1-phosphate <=> 2-Deoxy-D-ribose 5-phosphate (R02749, EC 5.4.2.7). Catalysed by phosphopentomutase: LDL70_15720.
* 2-Deoxy-D-ribose 5-phosphate <=> D-Glyceraldehyde 3-phosphate. 2-Deoxy-D-ribose 5-phosphate <=> D-Glyceraldehyde 3-phosphate + Acetaldehyde (R01066, EC 4.1.2.4). Catalysed by deoxyribose-phosphate aldolase: deoC (LDL70_17210).
* 2-Deoxy-D-ribose 5-phosphate <=> Deoxyribose. 2-Deoxy-D-ribose 5-phosphate + ADP <=> Deoxyribose + ATP (R02750, EC 2.7.1.15, 2.7.1.229). Catalysed by ribokinase: LDL70_00735, rbsK.
* 3-Oxoacyl-[acyl-carrier protein] <=> (3R)-3-Hydroxyacyl-[acyl-carrier protein]. (3R)-3-Hydroxyacyl-[acyl-carrier protein] + NADP+ <=> 3-Oxoacyl-[acyl-carrier protein] + NADPH + H+ (R02767, EC 1.1.1.100). Catalysed by 3-oxoacyl-[acyl-carrier protein] reductase: LDL70_01500, LDL70_02975, fabG, LDL70_17460.
* (3R)-3-Hydroxyacyl-[acyl-carrier protein] <=> trans-2,3-Dehydroacyl-[acyl-carrier protein]. (3R)-3-Hydroxyacyl-[acyl-carrier protein] <=> trans-2,3-Dehydroacyl-[acyl-carrier protein] + H2O (R10208, EC 4.2.1.59). Catalysed by 3-hydroxyacyl-[acyl-carrier protein] dehydratase / trans-2-decenoyl-[acyl-carrier protein] isomerase: fabA; 3-hydroxyacyl-[acyl-carrier-protein] dehydratase: fabZ.
* UDP-N-acetylmuramoyl-L-alanine <=> UDP-N-acetylmuramoyl-L-alanyl-D-glutamate. ATP + UDP-N-acetylmuramoyl-L-alanine + D-Glutamate <=> ADP + Orthophosphate + UDP-N-acetylmuramoyl-L-alanyl-D-glutamate (R02783, EC 6.3.2.9). Catalysed by UDP-N-acetylmuramoylalanine--D-glutamate ligase: murD (LDL70_10080).
* UDP-N-acetylmuramoyl-L-alanyl-gamma-D-glutamyl-L-lysine <=> UDPMurNAc(oyl-L-Ala-D-gamma-Glu-L-Lys-D-Ala-D-Ala). ATP + UDP-N-acetylmuramoyl-L-alanyl-gamma-D-glutamyl-L-lysine + D-Alanyl-D-alanine <=> ADP + Orthophosphate + UDPMurNAc(oyl-L-Ala-D-gamma-Glu-L-Lys-D-Ala-D-Ala) (R04573, EC 6.3.2.10). Catalysed by UDP-N-acetylmuramoyl-tripeptide--D-alanyl-D-alanine ligase: LDL70_10090.
* UDPMurNAc(oyl-L-Ala-D-gamma-Glu-L-Lys-D-Ala-D-Ala) <=> MurAc(oyl-L-Ala-D-gamma-Glu-L-Lys-D-Ala-D-Ala)-diphospho-undecaprenol. UDPMurNAc(oyl-L-Ala-D-gamma-Glu-L-Lys-D-Ala-D-Ala) + di-trans,poly-cis-Undecaprenyl phosphate <=> UMP + MurAc(oyl-L-Ala-D-gamma-Glu-L-Lys-D-Ala-D-Ala)-diphospho-undecaprenol (R05629, EC 2.7.8.13). Catalysed by phospho-N-acetylmuramoyl-pentapeptide-transferase: mraY.
* MurAc(oyl-L-Ala-D-gamma-Glu-L-Lys-D-Ala-D-Ala)-diphospho-undecaprenol <=> Undecaprenyl-diphospho-N-acetylmuramoyl-(N-acetylglucosamine)-L-alanyl-gamma-D-glutamyl-L-lysyl-D-alanyl-D-alanine. MurAc(oyl-L-Ala-D-gamma-Glu-L-Lys-D-Ala-D-Ala)-diphospho-undecaprenol + UDP-N-acetyl-alpha-D-glucosamine <=> Undecaprenyl-diphospho-N-acetylmuramoyl-(N-acetylglucosamine)-L-alanyl-gamma-D-glutamyl-L-lysyl-D-alanyl-D-alanine + UDP (R05662, EC 2.4.1.227). Catalysed by UDP-N-acetylglucosamine--N-acetylmuramyl-(pentapeptide) pyrophosphoryl-undecaprenol N-acetylglucosamine transferase: murG.
* XTP <=> Xanthosine 5'-phosphate. XTP + H2O <=> Xanthosine 5'-phosphate + Diphosphate (R02720, EC 3.6.1.66). Catalysed by XTP/dITP diphosphohydrolase: rdgB.
* Pantetheine <=> Pantetheine 4'-phosphate. ATP + Pantetheine <=> ADP + Pantetheine 4'-phosphate (R02971, EC 2.7.1.33). Catalysed by type I pantothenate kinase: coaA.
* UDP-N-acetylmuramoyl-L-alanine <=> UDP-N-acetylmuramate. ATP + UDP-N-acetylmuramate + L-Alanine <=> ADP + Orthophosphate + UDP-N-acetylmuramoyl-L-alanine (R03193, EC 6.3.2.8). Catalysed by UDP-N-acetylmuramate--alanine ligase: murC (LDL70_10065).
* 4-Trimethylammoniobutanal <=> 4-Trimethylammoniobutanoate. 4-Trimethylammoniobutanal + NAD+ + H2O <=> 4-Trimethylammoniobutanoate + NADH + H+ (R03283, EC 1.2.1.3). Catalysed by aldehyde dehydrogenase (NAD+): LDL70_01495, LDL70_17205, LDL70_17330.
* 2',3'-Cyclic AMP <=> 3'-AMP. 2',3'-Cyclic AMP + H2O <=> 3'-AMP (R03537, EC 3.1.4.16). Catalysed by 2',3'-cyclic-nucleotide 2'-phosphodiesterase: LDL70_13275.
* 3'-AMP <=> Adenosine. 3'-AMP + H2O <=> Adenosine + Orthophosphate (R01562, EC 3.1.3.6). Catalysed by 5'/3'-nucleotidase: LDL70_10955.
* 2',3'-Cyclic UMP <=> 3'-UMP. 2',3'-Cyclic UMP + H2O <=> 3'-UMP (R03538, EC 3.1.4.16). Catalysed by 2',3'-cyclic-nucleotide 2'-phosphodiesterase: LDL70_13275.
* 3'-UMP <=> Uridine. 3'-UMP + H2O <=> Uridine + Orthophosphate (R01877, EC 3.1.3.6). Catalysed by 5'/3'-nucleotidase: LDL70_10955.
* Carbamate <=> Carbamoyl phosphate. ATP + Carbamate <=> ADP + Carbamoyl phosphate (R01395, EC 6.3.5.5). Catalysed by carbamoyl-phosphate synthase large subunit: carB; carbamoyl-phosphate synthase small subunit: carA.
* L-Selenocysteine <=> L-Alanine + Hydrogen selenide. L-Selenocysteine + Reduced acceptor <=> Hydrogen selenide + L-Alanine + Acceptor (R03599, EC 4.4.1.16). Catalysed by cysteine desulfurase / selenocysteine lyase: LDL70_08540.
* Phylloquinone <=> Phylloquinol. Phylloquinone + NADH + H+ <=> Phylloquinol + NAD+ (R03816, EC 1.6.5.2). Catalysed by NAD(P)H dehydrogenase (quinone): wrbA.
* Glutaminyl-tRNA <=> L-Glutamyl-tRNA(Gln). Glutaminyl-tRNA + L-Glutamate + Orthophosphate + ADP <=> L-Glutamyl-tRNA(Gln) + L-Glutamine + ATP + H2O (R03905, EC 6.3.5.7). Catalysed by aspartyl-tRNA(Asn)/glutamyl-tRNA(Gln) amidotransferase subunit A: LDL70_01530, gatA (LDL70_06430), LDL70_14220; aspartyl-tRNA(Asn)/glutamyl-tRNA(Gln) amidotransferase subunit B: gatB (LDL70_08670); aspartyl-tRNA(Asn)/glutamyl-tRNA(Gln) amidotransferase subunit C: gatC (LDL70_06425).
* 2',3'-Cyclic CMP <=> 3'-CMP. 2',3'-Cyclic CMP + H2O <=> 3'-CMP (R03929, EC 3.1.4.16). Catalysed by 2',3'-cyclic-nucleotide 2'-phosphodiesterase: LDL70_13275.
* 3'-CMP <=> Cytidine. 3'-CMP + H2O <=> Cytidine + Orthophosphate (R02370, EC 3.1.3.6). Catalysed by 5'/3'-nucleotidase: LDL70_10955.
* 3-Hydroxyisovaleryl-CoA <=> 3-Methylcrotonyl-CoA. 3-Hydroxyisovaleryl-CoA <=> 3-Methylcrotonyl-CoA + H2O (R04137, EC 4.2.1.17). Catalysed by enoyl-CoA hydratase: LDL70_01485, LDL70_15730; 3-hydroxyacyl-CoA dehydrogenase / enoyl-CoA hydratase / 3-hydroxybutyryl-CoA epimerase: LDL70_02640.
* 2-Aminoethylphosphonate <=> Phosphonoacetaldehyde. 2-Aminoethylphosphonate + Pyruvate <=> Phosphonoacetaldehyde + L-Alanine (R04152, EC 2.6.1.37). Catalysed by 2-aminoethylphosphonate-pyruvate transaminase: LDL70_11160.
* (2S,3S)-3-Hydroxy-2-methylbutanoyl-CoA <=> 2-Methylacetoacetyl-CoA. (2S,3S)-3-Hydroxy-2-methylbutanoyl-CoA + NAD+ <=> 2-Methylacetoacetyl-CoA + NADH + H+ (R04203, EC 1.1.1.35). Catalysed by 3-hydroxyacyl-CoA dehydrogenase / enoyl-CoA hydratase / 3-hydroxybutyryl-CoA epimerase: LDL70_02640.
* (2S,3S)-3-Hydroxy-2-methylbutanoyl-CoA <=> 2-Methylbut-2-enoyl-CoA. (2S,3S)-3-Hydroxy-2-methylbutanoyl-CoA <=> 2-Methylbut-2-enoyl-CoA + H2O (R04204, EC 4.2.1.17). Catalysed by enoyl-CoA hydratase: LDL70_01485, LDL70_15730; 3-hydroxyacyl-CoA dehydrogenase / enoyl-CoA hydratase / 3-hydroxybutyryl-CoA epimerase: LDL70_02640.
* 2-Methylbut-2-enoyl-CoA <=> (S)-2-Methylbutanoyl-CoA. (S)-2-Methylbutanoyl-CoA + Acceptor <=> 2-Methylbut-2-enoyl-CoA + Reduced acceptor (R03172, EC 1.3.8.7). Catalysed by acyl-CoA dehydrogenase: LDL70_15760.
* 5-Hydroxyindoleacetaldehyde <=> 5-Hydroxyindoleacetate. 5-Hydroxyindoleacetaldehyde + NAD+ + H2O <=> 5-Hydroxyindoleacetate + H+ + NADH (R04903, EC 1.2.1.3). Catalysed by aldehyde dehydrogenase (NAD+): LDL70_01495, LDL70_17205, LDL70_17330.
* L-Selenocystathionine <=> Selenohomocysteine. L-Selenocystathionine + H2O <=> Selenohomocysteine + Ammonia + Pyruvate (R04941, EC 4.4.1.13). Catalysed by cysteine-S-conjugate beta-lyase: LDL70_04940.
* Selenohomocysteine <=> L-Selenomethionine. Selenohomocysteine + 5-Methyltetrahydropteroyltri-L-glutamate <=> L-Selenomethionine + Tetrahydropteroyltri-L-glutamate (R09365, EC 2.1.1.13, 2.1.1.14). Catalysed by 5-methyltetrahydrofolate--homocysteine methyltransferase: metH; 5-methyltetrahydropteroyltriglutamate--homocysteine methyltransferase: LDL70_02440, metE.
* L-Selenomethionine <=> Selenomethionyl-tRNA(Met). ATP + L-Selenomethionine + tRNA(Met) <=> AMP + Diphosphate + Selenomethionyl-tRNA(Met) (R04773, EC 6.1.1.10). Catalysed by methionyl-tRNA synthetase: metG (LDL70_06845).
* 2',3'-Cyclic GMP <=> Guanosine 3'-phosphate. 2',3'-Cyclic GMP + H2O <=> Guanosine 3'-phosphate (R05135, EC 3.1.4.16). Catalysed by 2',3'-cyclic-nucleotide 2'-phosphodiesterase: LDL70_13275.
* Guanosine 3'-phosphate <=> Guanosine. Guanosine 3'-phosphate + H2O <=> Guanosine + Orthophosphate (R02148, EC 3.1.3.6). Catalysed by 5'/3'-nucleotidase: LDL70_10955.
* trans-3-Chloroacrylic acid <=> trans-3-Chloroallyl aldehyde. trans-3-Chloroallyl aldehyde + H2O <=> trans-3-Chloroacrylic acid + 2 H+ (R05237, EC 1.2.1.3). Catalysed by aldehyde dehydrogenase (NAD+): LDL70_01495, LDL70_17205, LDL70_17330.
* trans-3-Chloroallyl aldehyde <=> trans-3-Chloro-2-propene-1-ol. trans-3-Chloro-2-propene-1-ol + NAD+ <=> trans-3-Chloroallyl aldehyde + NADH + H+ (R05233, EC 1.1.1.1). Catalysed by alcohol dehydrogenase: LDL70_08145; S-(hydroxymethyl)glutathione dehydrogenase / alcohol dehydrogenase: LDL70_00575; alcohol dehydrogenase, propanol-preferring: LDL70_00920.
* cis-3-Chloroacrylic acid <=> cis-3-Chloroallyl aldehyde. cis-3-Chloroallyl aldehyde + H2O <=> cis-3-Chloroacrylic acid + 2 H+ (R05238, EC 1.2.1.3). Catalysed by aldehyde dehydrogenase (NAD+): LDL70_01495, LDL70_17205, LDL70_17330.
* cis-3-Chloroallyl aldehyde <=> cis-3-Chloro-2-propene-1-ol. cis-3-Chloro-2-propene-1-ol + NAD+ <=> cis-3-Chloroallyl aldehyde + NADH + H+ (R05234, EC 1.1.1.1). Catalysed by alcohol dehydrogenase: LDL70_08145; S-(hydroxymethyl)glutathione dehydrogenase / alcohol dehydrogenase: LDL70_00575; alcohol dehydrogenase, propanol-preferring: LDL70_00920.
* Chloroacetic acid <=> Chloroacetaldehyde. Chloroacetaldehyde + NAD+ + H2O <=> Chloroacetic acid + NADH + H+ (R05286, EC 1.2.1.3). Catalysed by aldehyde dehydrogenase (NAD+): LDL70_01495, LDL70_17205, LDL70_17330.
* D-Sorbitol <=> Sorbitol 6-phosphate. Protein N(pi)-phospho-L-histidine + D-Sorbitol <=> Protein histidine + Sorbitol 6-phosphate (R05820, EC 2.7.1.198). Catalysed by glucitol/sorbitol PTS system EIIA component: LDL70_01780; glucitol/sorbitol PTS system EIIB component: LDL70_01775; glucitol/sorbitol PTS system EIIC component: LDL70_01770.
* L-Allothreonine <=> Glycine. L-Allothreonine <=> Glycine + Acetaldehyde (R06171, EC 4.1.2.48). Catalysed by threonine aldolase: LDL70_11480.
* Ethanol <=> Acetaldehyde. Ethanol + Ubiquinone <=> Acetaldehyde + Ubiquinol (R09479, EC 1.1.5.5). Catalysed by alcohol dehydrogenase (quinone), cytochrome c subunit: LDL70_12605.
* (S)-2-Aminobutanoate <=> 2-Oxobutanoate. (S)-2-Aminobutanoate + 2-Oxoglutarate <=> 2-Oxobutanoate + L-Glutamate (R10991, EC 2.6.1.42). Catalysed by branched-chain amino acid aminotransferase: LDL70_09605.
* (S)-2-Aminobutanoate <=> gamma-L-Glutamyl-L-2-aminobutyrate. ATP + L-Glutamate + (S)-2-Aminobutanoate <=> ADP + Orthophosphate + gamma-L-Glutamyl-L-2-aminobutyrate (R10993, EC 6.3.2.2). Catalysed by glutamate---cysteine ligase: LDL70_03070.
* gamma-L-Glutamyl-L-2-aminobutyrate <=> Ophthalmate. ATP + gamma-L-Glutamyl-L-2-aminobutyrate + Glycine <=> ADP + Orthophosphate + Ophthalmate (R10994, EC 6.3.2.3). Catalysed by glutathione synthase: gshB.
* H. pylori KDO2-lipid IVA <=> Stearoyl-KDO2-lipid IVA. Octadecanoyl-[acyl-carrier protein] + H. pylori KDO2-lipid IVA <=> Stearoyl-KDO2-lipid IVA + Acyl-carrier protein (R12193, EC 2.3.1.-). Catalysed by Kdo2-lipid IVA lauroyltransferase/acyltransferase: LDL70_08895.
* Acyl-[acyl-carrier protein] <=> Acyl phosphate. Acyl-[acyl-carrier protein] + Orthophosphate <=> Acyl phosphate + Acyl-carrier protein (R12240, EC 2.3.1.274). Catalysed by phosphate acyltransferase: plsX (LDL70_05130).
* Acyl-[acyl-carrier protein] + Malonyl-[acyl-carrier protein] <=> 3-Oxoacyl-[acyl-carrier protein] + CO2 + Acyl-carrier protein (R02768, EC 2.3.1.179, 2.3.1.41). Catalysed by 3-oxoacyl-[acyl-carrier-protein] synthase I: fabB; 3-oxoacyl-[acyl-carrier-protein] synthase II: fabF, LDL70_08880, LDL70_08885.

Other genes on the map:
* ccoN (LDL70_01345): (GenBank) cytochrome-c oxidase, cbb3-type subunit I [K00404; EC 7.1.1.9]
* ccoO (LDL70_01340): (GenBank) cytochrome-c oxidase, cbb3-type subunit II [K00405]
* ccoP (LDL70_01330): (GenBank) cytochrome-c oxidase, cbb3-type subunit III [K00406]
* LDL70_01335: CcoQ/FixQ family Cbb3-type cytochrome c oxidase assembly chaperone [K00407]
* petA (LDL70_10595): (GenBank) ubiquinol-cytochrome c reductase iron-sulfur subunit [K00411; EC 7.1.1.8]
* LDL70_10590: cytochrome b N-terminal domain-containing protein [K00412]
* LDL70_10585: cytochrome c1 [K00413]
* cydX (LDL70_17145): (GenBank) cytochrome bd-I oxidase subunit CydX [K00424; EC 7.1.1.7]
* LDL70_02795: F0F1 ATP synthase subunit A [K02108]
* LDL70_08415: F0F1 ATP synthase subunit A [K02108]
* LDL70_02805: F0F1 ATP synthase subunit B [K02109]
* LDL70_02810: F0F1 ATP synthase subunit B [K02109]
* LDL70_02800: F0F1 ATP synthase subunit C [K02110]
* atpA (LDL70_13645): (GenBank) F0F1 ATP synthase subunit alpha [K02111; EC 7.1.2.2, 7.2.2.1]
* atpD (LDL70_13635): (GenBank) F0F1 ATP synthase subunit beta [K02112; EC 7.1.2.2, 7.2.2.1]
* LDL70_13650: F0F1 ATP synthase subunit delta [K02113]
* LDL70_13630: F0F1 ATP synthase subunit epsilon [K02114]
* LDL70_13640: F0F1 ATP synthase subunit gamma [K02115]
* LDL70_03650: cytochrome c oxidase assembly protein [K02258]
* ctaD (LDL70_03635): (GenBank) cytochrome c oxidase subunit I [K02274; EC 7.1.1.9]
* coxB (LDL70_03630): (GenBank) cytochrome c oxidase subunit II [K02275; EC 7.1.1.9]
* LDL70_03655: cytochrome c oxidase subunit 3 [K02276; EC 7.1.1.9]
* cyoC (LDL70_00200): (GenBank) cytochrome o ubiquinol oxidase subunit III [K02299]
* cyoD (LDL70_00205): (GenBank) cytochrome o ubiquinol oxidase subunit IV [K02300]
* LDL70_02275: glucosamine-6-phosphate deaminase [K02564; EC 3.5.99.6]
* LDL70_03750: O-antigen ligase family protein [K02847; EC 2.4.99.26]
* LDL70_10100: penicillin-binding protein 2 [K03587; EC 3.4.16.4]
* LDL70_17660: penicillin-binding protein 2 [K03587; EC 3.4.16.4]
* mtgA (LDL70_13510): (GenBank) monofunctional biosynthetic peptidoglycan transglycosylase [K03814; EC 2.4.99.28]
* LDL70_00170: NAD(P)/FAD-dependent oxidoreductase [K03885; EC 1.6.5.9]
* LDL70_04090: penicillin-binding protein 1A [K05366; EC 2.4.99.28, 3.4.16.4]
* LDL70_08600: penicillin-binding protein 1A [K05366; EC 2.4.99.28, 3.4.16.4]
* pbpC (LDL70_11770): (GenBank) penicillin-binding protein 1C [K05367; EC 2.4.99.28]
* LDL70_06830: D-alanyl-D-alanine carboxypeptidase [K07258; EC 3.4.16.4]
* LDL70_00075: cytochrome c family protein [K08738]
* LDL70_01095: cytochrome c family protein [K08738]
* LDL70_06900: cytochrome c family protein [K08738]

The pathway described above: Metabolic pathways - Pseudochrobactrum sp. XF203
KEGG pathway psxf01100

Modules complete in this genome:
* Valine/isoleucine biosynthesis, pyruvate => valine / 2-oxobutanoate => isoleucine (M00019)
* Serine biosynthesis, glycerate-3P => serine (M00020)
* Cysteine biosynthesis, serine => cysteine (M00021)
* Shikimate pathway, phosphoenolpyruvate + erythrose-4P => chorismate (M00022)
* Tryptophan biosynthesis, chorismate => tryptophan (M00023)
* Histidine biosynthesis, PRPP => histidine (M00026)
* Ornithine biosynthesis, glutamate => ornithine (M00028)
* Methionine degradation (M00035)
* Pyrimidine degradation, uracil => beta-alanine, thymine => 3-aminoisobutanoate (M00046)
* De novo purine biosynthesis, PRPP + glutamine => IMP (M00048)
* Adenine ribonucleotide biosynthesis, IMP => ADP,ATP (M00049)
* Guanine ribonucleotide biosynthesis, IMP => GDP,GTP (M00050)
* Pyrimidine ribonucleotide biosynthesis, UMP => UDP/UTP,CDP/CTP (M00052)
* Cytochrome c oxidase, cbb3-type (M00156)
* Polyamine biosynthesis, arginine => ornithine => putrescine (M00134)
* Deoxyribonucleotide biosynthesis, ADP/GDP/CDP/UDP => dATP/dGTP/dCTP/dUTP (M00053)
* Leucine degradation, leucine => acetoacetate + acetyl-CoA (M00036)
* beta-Oxidation, acyl-CoA synthesis (M00086)
* Glucuronate degradation, glucuronate => pyruvate + glyceraldehyde-3P (M00061)
* C1-unit interconversion, prokaryotes (M00140)
* Cytochrome bd ubiquinol oxidase (M00153)
* Histidine degradation, histidine => N-formiminoglutamate => glutamate (M00045)
* Succinate dehydrogenase, prokaryotes (M00149)
* Citrate cycle, first carbon oxidation, oxaloacetate => 2-oxoglutarate (M00010)
* Citrate cycle, second carbon oxidation, 2-oxoglutarate => oxaloacetate (M00011)
* Glyoxylate cycle (M00012)
* Glycolysis, core module involving three-carbon compounds (M00002)
* Gluconeogenesis, oxaloacetate => fructose-6P (M00003)
* Pentose phosphate pathway (Pentose phosphate cycle) (M00004)
* PRPP biosynthesis, ribose-5P => PRPP (M00005)
* Pentose phosphate pathway, oxidative phase, glucose-6P => ribulose-5P (M00006)
* NAD biosynthesis, aspartate => quinolinate => NAD (M00115)
* Glutathione biosynthesis, glutamate => glutathione (M00118)
* Pentose phosphate pathway, non-oxidative phase, fructose-6P => ribose-5P (M00007)
* Entner-Doudoroff pathway, glucose-6P => glyceraldehyde-3P + pyruvate (M00008)
* Citrate cycle (TCA cycle, Krebs cycle) (M00009)
* Proline biosynthesis, glutamate => proline (M00015)
* Lysine biosynthesis, succinyl-DAP pathway, aspartate => lysine (M00016)
* Threonine biosynthesis, aspartate => homoserine => threonine (M00018)
* Coenzyme A biosynthesis, pantothenate => CoA (M00120)
* Biotin biosynthesis, pimeloyl-ACP/CoA => biotin (M00123)
* Cytochrome bc1 complex respiratory unit (M00151)
* Cytochrome c oxidase, prokaryotes (M00155)
* UDP-Glc biosynthesis, Glc => UDP-Glc (M00549)
* Galactonate degradation, De Ley-Doudoroff pathway, galactonate => glycerate-3P (M00552)
* Betaine biosynthesis, choline => betaine (M00555)
* Glycine cleavage system (M00621)
* Cytochrome o ubiquinol oxidase (M00417)
* Isoleucine biosynthesis, threonine => 2-oxobutanoate => isoleucine (M00570)
* F-type ATPase, prokaryotes and chloroplasts (M00157)
* Leucine biosynthesis, 2-oxoisovalerate => 2-oxoisocaproate (M00432)
* Fatty acid biosynthesis, initiation (M00082)
* Fatty acid biosynthesis, elongation (M00083)
* Pyruvate oxidation, pyruvate => acetyl-CoA (M00307)
* Phosphatidylcholine (PC) biosynthesis, PE => PC (M00091)
* Phosphatidylethanolamine (PE) biosynthesis, PA => PS => PE (M00093)
* CAM (Crassulacean acid metabolism), light (M00169)
* Arginine biosynthesis, ornithine => arginine (M00844)
* dTDP-L-Rha biosynthesis, Glc-1P => dTDP-L-Rha (M00793)
* Lipoic acid biosynthesis, plants and bacteria, octanoyl-ACP => dihydrolipoyl-E2/H (M00881)
* Molybdenum cofactor biosynthesis, GTP => molybdenum cofactor (M00880)
* Pyrimidine deoxyribonucleotide biosynthesis, UDP => dTTP (M00938)
* Betaine degradation, bacteria, betaine => pyruvate (M00975)
* Proline degradation, proline => glutamate (M00970)
* Guanine ribonucleotide degradation, GMP => Urate (M00959)
* UDP-GlcNAc biosynthesis, prokaryotes, Fru-6P => UDP-GlcNAc (M00909)
* Adenine ribonucleotide degradation, AMP => Urate (M00958)
* Thiamine salvage pathway, HMP/HET => TMP (M00899)
* UDP-MurNAc biosynthesis, Fru-6P => UDP-MurNAc (M00995)
* UDP-Xyl/L-Ara biosynthesis, UDP-Glc => UDP-Xyl => UDP-L-Ala (M00997)
* Methylcitrate cycle (M00982)
